Pathway: D-Amino acid metabolism - Streptomyces sp. BRB040
KEGG pathway stbr00470
Organism: Streptomyces sp. BRB040 (Prokaryotes > Bacteria > Actinomycetota > Streptomyces)
Genes are placed on KEGG's reference pathway by orthology. The organism may not use every step.
Only part of this genome's gene assignments is listed here.
Class: Metabolism > Metabolism of other amino acids

Reactions
D-Arginine => D-Ornithine. D-Arginine + H2O <=> D-Ornithine + Urea (R02458, EC 3.5.3.10). Catalysed by guanidinobutyrase / D-arginase: speB (ABDE16_23330).
L-Alanine <=> D-Alanine (R00401, EC 5.1.1.1). Catalysed by alanine racemase: alr (ABDE16_13700), alr (ABDE16_32635).
L-Aspartate <=> D-Aspartate (R00491, EC 5.1.1.13). Catalysed by aspartate racemase: ABDE16_23105.
D-Glutamine => D-Glutamate. D-Glutamine + H2O <=> D-Glutamate + Ammonia (R01579, EC 3.5.1.2). Catalysed by phosphoribosylformylglycinamidine synthase subunit PurQ / glutaminase: purQ (ABDE16_19050).
D-Glutamate => UDP-N-acetylmuramoyl-L-alanyl-D-glutamate. ATP + UDP-N-acetylmuramoyl-L-alanine + D-Glutamate <=> ADP + Orthophosphate + UDP-N-acetylmuramoyl-L-alanyl-D-glutamate (R02783, EC 6.3.2.9). Catalysed by UDP-N-acetylmuramoylalanine--D-glutamate ligase: murD (ABDE16_26715).
LL-2,6-Diaminoheptanedioate <=> meso-2,6-Diaminoheptanedioate (R02735, EC 5.1.1.7). Catalysed by diaminopimelate epimerase: dapF (ABDE16_09365).
meso-2,6-Diaminoheptanedioate => L-Lysine. meso-2,6-Diaminoheptanedioate <=> L-Lysine + CO2 (R00451, EC 4.1.1.20). Catalysed by diaminopimelate decarboxylase: lysA (ABDE16_11595).
